NP_bin_1_pep (JianfengLiu1/Biohydrogen_GEMs_iMeta): Methionine Metabolism
Organism: an organism or community that the file does not name
18 reactions and 9 genes.
The model file names no subsystems; reactions are grouped by the subsystem or pathway that their identifiers have in BiGG, VMH, KEGG or MetaCyc, so a group may be only a fragment of its pathway.

1. Homoserine O-succinyltransferase (HSST), EC 2.3.1.46
   L-Homoserine + Succinyl-CoA → O-Succinyl-L-homoserine + CoA  (cytosol)
   Rhea http://identifiers.org/rhea/22008,http://identifiers.org/rhea/22009,http://identifiers.org/rhea/22010,http://identifiers.org/rhea/22011

2. O-succinylhomoserine lyase (L-cysteine) (SHSL1), EC 2.5.1.48
   L-Cysteine + O-Succinyl-L-homoserine → L-Cystathionine + H+ + Succinate  (cytosol)
   Genes: NP_bin_1_GM001147
   Rhea 20397, 20398; KEGG R03260; MetaNetX MNXR104380

3. Cystathionine b-lyase (CYSTL), EC 4.4.1.8
   L-Cystathionine + H2O → L-Homocysteine + Ammonium + Pyruvate  (cytosol)
   Genes: NP_bin_1_GM001415
   Rhea 13965, 13966; KEGG R01286; MetaNetX MNXR96469

4. Adenosylhomocysteinase (AHCi), EC 3.3.1.1
   S-Adenosyl-L-homocysteine + H2O ⇌ Adenosine + L-Homocysteine  (cytosol)
   Genes: NP_bin_1_GM001722
   Rhea 21708, 21709; KEGG R00192; MetaNetX MNXR95492

5. Homocysteine S-methyltransferase (HCYSMT), EC 2.1.1.10
   S-Adenosyl-L-methionine + L-Homocysteine → S-Adenosyl-L-homocysteine + H+ + L-Methionine  (cytosol)
   Genes: NP_bin_1_GM001056
   Rhea 21820, 21821; KEGG R00650; MetaNetX MNXR100577

6. Methionine adenosyltransferase (METAT), EC 2.5.1.6
   ATP + H2O + L-Methionine → S-Adenosyl-L-methionine + Phosphate + Diphosphate  (cytosol)
   Genes: NP_bin_1_GM000353
   Rhea 21080, 21081; KEGG R00177; MetaNetX MNXR101407

7. Methionine g lyase (METGL), EC 4.4.1.11
   H2O + L-Methionine → 2-Oxobutanoate + Methanethiol + Ammonium  (cytosol)
   Rhea 23800, 23801; KEGG R00654; MetaNetX MNXR101474

8. O acetylhomoserine  thiol  lyase (AHSERL), EC 2.5.1.49
   O Acetyl L homoserine + Methanethiol → Acetate + H+ + L-Methionine  (cytosol)
   Genes: NP_bin_1_GM001147
   Rhea 10048, 10049; KEGG R00651; MetaNetX MNXR95634

9. HCYSS2
   Acetate + H+ + L-Homocysteine + Sulfite + Oxidized thioredoxin → O Acetyl L homoserine + Reduced thioredoxin + Thiosulfate  (cytosol)

10. O acetylhomoserine  thiol  lyase (AHSERL2), EC 2.5.1.49
   O Acetyl L homoserine + Hydrogen sulfide → Acetate + H+ + L-Homocysteine  (cytosol)
   Genes: NP_bin_1_GM001147
   Rhea 27822, 27823; KEGG R01287; MetaNetX MNXR95631

11. MS_1
   L-Homocysteine + 5 Methyltetrahydropteroyltri L glutamate C25H36N8O12 ⇌ Tetrahydropteroyltri L glutamate C24H34N8O12 + L-Methionine  (cytosol)
   Genes: NP_bin_1_GM001475

12. Methionine oxidation (spontaneous) (METOX1s)
   Hydrogen peroxide + L-Methionine → H2O + L-Methionine Sulfoxide  (cytosol)
   Genes: none (spontaneous)
   MetaNetX MNXR101479

13. L-methionine-S-oxide reductase (METSOXR1), EC 1.8.4.13, 1.8.4.14
   L-Methionine Sulfoxide + Reduced thioredoxin → H2O + L-Methionine + Oxidized thioredoxin  (cytosol)
   Genes: NP_bin_1_GM000048 or NP_bin_1_GM001497 or NP_bin_1_GM001523 or (NP_bin_1_GM000048 and NP_bin_1_GM001523) or (NP_bin_1_GM001497 and NP_bin_1_GM001523)
   KEGG R02025; MetaNetX MNXR101484

14. Methionine oxidation 2 (spontaneous) (METOX2s)
   Hydrogen peroxide + L-Methionine → H2O + L-methionine-R-sulfoxide  (cytosol)
   Genes: none (spontaneous)
   MetaNetX MNXR138590

15. L-methionine-R-sulfoxide reductase (METSOXR2), EC 1.8.4.14
   L-methionine-R-sulfoxide + Reduced thioredoxin → H2O + L-Methionine + Oxidized thioredoxin  (cytosol)
   Genes: NP_bin_1_GM000048 or NP_bin_1_GM001497 or NP_bin_1_GM001523 or (NP_bin_1_GM000048 and NP_bin_1_GM001523) or (NP_bin_1_GM001497 and NP_bin_1_GM001523)
   KEGG R07608; MetaNetX MNXR138594

16. O succinylhomoserine lyase  H2S (SHSL2), EC 2.5.1.-, 2.5.1.48
   Hydrogen sulfide + O-Succinyl-L-homoserine ⇌ L-Homocysteine + Succinate + H+  (cytosol)
   Rhea 27826, 27827; KEGG R01288; MetaNetX MNXR104382

17. O-succinylhomoserine lyase (H2S) (SHSL2r), EC 2.5.1.-, 2.5.1.48
   Hydrogen sulfide + O-Succinyl-L-homoserine ⇌ H+ + L-Homocysteine + Succinate  (cytosol)
   Rhea 27826, 27827; KEGG R01288; MetaNetX MNXR104382

18. Methionine synthase (METS_1), EC 2.1.1.13
   5-Methyltetrahydrofolate + L-Homocysteine → L-Methionine + 5,6,7,8-Tetrahydrofolate  (cytosol)
   Rhea http://identifiers.org/rhea/11172,http://identifiers.org/rhea/11173,http://identifiers.org/rhea/11174,http://identifiers.org/rhea/11175

Genes: NP_bin_1_GM001722, NP_bin_1_GM001147, NP_bin_1_GM001415, NP_bin_1_GM001056, NP_bin_1_GM000353, NP_bin_1_GM000048, NP_bin_1_GM001497, NP_bin_1_GM001523, NP_bin_1_GM001475